Cardiolipin Biosynthesis CL(16:0/16:1(9Z)/22:5(4Z,7Z,10Z,13Z,16Z)/22:5(7Z,10Z,13Z,16Z,19Z)) (SMP0077290, PW078306)

Organism: Bos taurus
Category: Metabolic

Description:
Cardiolipin (CL) is an important component of the inner mitochondrial membrane where it constitutes about 20% of the total lipid composition. It is essential for the optimal function of numerous enzymes that are involved in mitochondrial energy metabolism. (Wikipedia) Cardiolipin biosynthesis occurs mainly in the mitochondria, but there also exists an alternative synthesis route for CDP-diacylglycerol that takes place in the endoplasmic reticulum. This second route may supplement this pathway. All membrane-localized enzymes are coloured dark green in the image. First, dihydroxyacetone phosphate (or glycerone phosphate) from glycolysis is used by the cytosolic enzyme glycerol-3-phosphate dehydrogenase [NAD(+)] to synthesize sn-glycerol 3-phosphate. Second, the mitochondrial outer membrane enzyme glycerol-3-phosphate acyltransferase esterifies an acyl-group to the sn-1 position of sn-glycerol 3-phosphate to form 1-acyl-sn-glycerol 3-phosphate (lysophosphatidic acid or LPA). Third, the enzyme 1-acyl-sn-glycerol-3-phosphate acyltransferase converts LPA into phosphatidic acid (PA or 1,2-diacyl-sn-glycerol 3-phosphate) by esterifying an acyl-group to the sn-2 position of the glycerol backbone. PA is then transferred to the inner mitochondrial membrane to continue cardiolipin synthesis. Fourth, magnesium-dependent phosphatidate cytidylyltransferase catalyzes the conversion of PA into CDP-diacylglycerol. Fifth, CDP-diacylglycerol--glycerol-3-phosphate 3-phosphatidyltransferase synthesizes phosphatidylglycerophosphate (PGP). Sixth, phosphatidylglycerophosphatase and protein-tyrosine phosphatase dephosphorylates PGP to form phosphatidylglycerol (PG). Last, cardiolipin synthase catalyzes the synthesis of cardiolipin by transferring a phosphatidyl group from a second CDP-diacylglycerol to PG. It requires a divalent metal cation cofactor.

Reactions:
1. NADH + Dihydroxyacetone phosphate + Hydrogen Ion => NAD + Glycerol 3-phosphate; catalyst: Glycerol-3-phosphate dehydrogenase [NAD(+)], cytoplasmic (GPD1)
2. Palmityl-CoA + Glycerol 3-phosphate => Coenzyme A + LPA(16:0/0:0); catalyst: Dihydroxyacetone phosphate acyltransferase (GNPAT)
3. LPA(16:0/0:0) + Palmitoleyl-CoA => Coenzyme A + PA(16:0/16:1(9Z)); catalyst: 1-acyl-sn-glycerol-3-phosphate acyltransferase delta (AGPAT4)
4. Transport: PA(16:0/16:1(9Z)) [Mitochondrial Outer Membrane] => PA(16:0/16:1(9Z)) [Mitochondrial Inner Membrane]
5. Cytidine triphosphate + PA(16:0/16:1(9Z)) => CDP-DG(16:0/16:1(9Z)) + Pyrophosphate; catalyst: Phosphatidate cytidylyltransferase 2 (CDS2); EC 2.7.7.41
6. CDP-DG(16:0/16:1(9Z)) + Glycerol 3-phosphate => PGP(16:0/16:1(9Z)) + Cytidine monophosphate; catalyst: CDP-diacylglycerol--glycerol-3-phosphate 3-phosphatidyltransferase, mitochondrial (PGS1); EC 2.7.8.5
7. PGP(16:0/16:1(9Z)) + Water => PG(16:0/16:1(9Z)) + Phosphate; catalyst: Protein tyrosine phosphatase, mitochondrial 1 (PTPMT1)
8. PG(16:0/16:1(9Z)) + CDP-DG(22:5(4Z,7Z,10Z,13Z,16Z)/22:5(7Z,10Z,13Z,16Z,19Z)) => Cytidine monophosphate + CL(16:0/16:1(9Z)/22:5(4Z,7Z,10Z,13Z,16Z)/22:5(7Z,10Z,13Z,16Z,19Z)); catalyst: CRLS1 protein (CRLS1)

Linked pathways:
Glycolysis via Dihydroxyacetone phosphate

Proteins:
Glycerol-3-phosphate dehydrogenase [NAD(+)], cytoplasmic (GPD1, Q5EA88); Phosphatidate cytidylyltransferase 2 (CDS2, A0JNC1); Dihydroxyacetone phosphate acyltransferase (GNPAT, A4IF87); CDP-diacylglycerol--glycerol-3-phosphate 3-phosphatidyltransferase, mitochondrial (PGS1, Q2KJ28); CRLS1 protein (CRLS1, A5PJS7); Protein tyrosine phosphatase, mitochondrial 1 (PTPMT1, Q2NKZ7); 1-acyl-sn-glycerol-3-phosphate acyltransferase delta (AGPAT4, Q5E9R2)

Metabolites:
CDP-DG(16:0/16:1(9Z)); CDP-DG(22:5(4Z,7Z,10Z,13Z,16Z)/22:5(7Z,10Z,13Z,16Z,19Z)); CL(16:0/16:1(9Z)/22:5(4Z,7Z,10Z,13Z,16Z)/22:5(7Z,10Z,13Z,16Z,19Z)); Coenzyme A; Cytidine monophosphate; Cytidine triphosphate; Dihydroxyacetone phosphate; Glycerol 3-phosphate; Hydrogen Ion; LPA(16:0/0:0); NAD; NADH; PA(16:0/16:1(9Z)); PG(16:0/16:1(9Z)); PGP(16:0/16:1(9Z)); Palmitoleyl-CoA; Palmityl-CoA; Phosphate; Pyrophosphate; Water